dTDP-alpha-D-mycaminose biosynthesis in Stanieria cyanosphaera
Subsystem of Stanieria-Cyanosphaera (paromita98/RECONSTRUCTION-OF-GENOME-SCALE-METABOLIC-MODEL), a genome-scale metabolic model of Stanieria cyanosphaera. It holds 3 reactions and 3 genes.

1. dTTP:alpha-D-glucose-1-phosphate thymidylyltransferase, EC 2.7.7.24
   Glucose-1-phosphate + TTP ⇌ PPi + dTDPglucose  (cytosol)

2. dTDPglucose 4,6-hydro-lyase, EC 4.2.1.46
   dTDPglucose → H2O + dTDP-4-oxo-6-deoxy-D-glucose  (cytosol)
   Genes: NC_019748_1_3125509_3124481

3. dTDP-3-amino-3,6-dideoxy-alpha-D-glucopyranose:2-oxoglutarate aminotransferase, EC 2.6.1.89
   L-Glutamate + dTDP-3-oxo-6-deoxy-D-glucose ⇌ 2-Oxoglutarate + dTDP-3-amino-3,6-dideoxy-D-glucose  (cytosol)
   Genes: NC_019748_1_3744314_3743208 or NC_019748_1_4746244_4745222